Nitrogen cycle - Paenibacillus sp. FSL R7-0273
KEGG pathway paea01310
Organism: Paenibacillus sp. FSL R7-0273 (Prokaryotes > Bacteria > Bacilli > Paenibacillus)
Derived from the reference map by orthology, which does not show that the pathway is active here.
Class: Pathway map

This map is essentially the same as map00910 Nitrogen metabolism, but an emphasis here is how chemical compounds are transformed as a biogeochemical cycle and how different microorganisms are involved in specific transformation processes represented by KEGG module M numbers. They include: nitrogen fixation of converting atmospheric nitrogen to ammonia by diazotrophs, such as Rhizobium and Klebsiella, nitrification or oxidation of ammonia to nitrite and nitrate by denitrifying bacteria, such as Nitrosospira, denitrification or reduction of nitrate ultimately to molecular nitrogen by denitrifying bacteria, such as Pseudomonas, dissimilatory nitrate reduction from nitrate to ammonia by many bacteria including Enterobacteria, and annamox or anaerobic ammonium oxidation for conversion of nitrite and ammonium ion directly to molecular nitrogen by certain Planctomycetota. In the nitrogen cycle, eukaryotes are involved only in the energy-consuming assimilatory nitrate reduction. More details of organism groups responsible for each transformation step can be viewed from Taxonomy mapping.

## Dissimilatory nitrate reduction, nitrate => ammonia (module M00530, partly present)
Step 1: Nitrate => Nitrite. Nitrite + Acceptor + H2O <=> Nitrate + Reduced acceptor (R00798, EC 1.7.99.-). Catalysed by nitrate reductase / nitrite oxidoreductase, alpha subunit: narZ (R70723_16040); nitrate reductase / nitrite oxidoreductase, beta subunit: narH (R70723_16045); nitrate reductase gamma subunit: R70723_16055. Alternatively: Nitrate + Hydroquinone <=> Nitrite + Quinone + H2O (R09497, EC 1.7.5.1). Catalysed by nitrate reductase / nitrite oxidoreductase, alpha subunit: narZ; nitrate reductase / nitrite oxidoreductase, beta subunit: narH; nitrate reductase gamma subunit: R70723_16055.
Step 2: Nitrite => Ammonia. Ammonia + 3 NAD+ + 2 H2O <=> Nitrite + 3 NADH + 3 H+ (R00787, EC 1.7.1.4). Catalysed by nitrite reductase [NAD(P)H] small subunit: R70723_15490, R70723_22560; nitrite reductase [NAD(P)H] large subunit: R70723_15485, R70723_22565.

## Further reactions
* Nitrogen => Ammonia. 16 ATP + Nitrogen + 8 Reduced ferredoxin + 8 H+ + 16 H2O <=> 16 Orthophosphate + 16 ADP + 8 Oxidized ferredoxin + 2 Ammonia + Hydrogen (R05185, EC 1.18.6.1). Catalysed by nitrogenase molybdenum-iron protein alpha chain: R70723_26540; nitrogenase iron protein NifH: nifH (R70723_26545); nitrogenase molybdenum-iron protein beta chain: R70723_26535.

## Modules complete in this genome
* Nitrogen fixation, nitrogen => ammonia (M00175)
